# Secondary Metabolites: Ubiquinol Biosynthesis (SMP0462971)

Organism: Acinetobacter pittii ANC 4052
Category: Metabolite Pathway / Metabolic
Propagated by homology from SMP0000997

## Summary
The biosynthesis of ubiquinol starts the interaction of 4-hydroxybenzoic acid interacting with an octaprenyl diphosphate. The former compound comes from the chorismate interacting with a chorismate lyase resulting in the release of a pyruvic acid and a 4-hydroxybenzoic acid. On the other hand, the latter compound, octaprenyl diphosphate is the result of a farnesyl pyrophosphate interacting with an isopentenyl pyrophosphate through an octaprenyl diphosphate synthase resulting in the release of a pyrophosphate and an octaprenyl diphosphate. The 4-hydroxybenzoic acid interacts with octaprenyl diphosphate through a 4-hydroxybenzoate octaprenyltransferase resulting in the release of a pyrophosphate and a 3-octaprenyl-4-hydroxybenzoate. The latter compound then interacts with a hydrogen ion through a 3-octaprenyl-4-hydroxybenzoate carboxy-lyase resulting in the release of a carbon dioxide and a 2-octaprenylphenol. The latter compound interacts with an oxygen molecule and a hydrogen ion through a NADPH driven 2-octaprenylphenol hydroxylase resulting in a NADP, a water molecule and a 2-octaprenyl-6-hydroxyphenol. The 2-octaprenyl-6-hydroxyphenol interacts with an S-adenosylmethionine through a bifunctional 3-demethylubiquinone-8 3-O-methyltransferase and 2-octaprenyl-6-hydroxyphenol methylase resulting in the release of a hydrogen ion, an s-adenosylhomocysteine and a 2-methoxy-6-(all-trans-octaprenyl)phenol. The latter compound then interacts with an oxygen molecule and a hydrogen ion through a NADPH driven 2-octaprenyl-6-methoxyphenol hydroxylase resulting in a NADP, a water molecule and a 2-methoxy-6-all trans-octaprenyl-2-methoxy-1,4-benzoquinol. The latter compound interacts with a S-adenosylmethionine through a bifunctional 2-octaprenyl-6-methoxy-1,4-benzoquinone methylase and S-adenosylmethionine:2-DMK methyltransferase resulting in a s-adenosylhomocysteine, a hydrogen ion and a 6-methoxy-3-methyl-2-all-trans-octaprenyl-1,4-benzoquinol. The 6-methoxy-3-methyl-2-all-trans-octaprenyl-1,4-benzoquinol. interacts with a reduced acceptor, an oxygen molecule through a 2-octaprenyl-3-methyl-6-methoxy-1,4-benzoquinone hydroxylase resulting in the release of a water molecule, an oxidized electron acceptor and a 3-demethylubiquinol-8. The latter compound then interacts with a S-adenosylmethionine through a bifunctional 3-demethylubiquinone-8 3-O-methyltransferase and 2-octaprenyl-6-hydroxyphenol methylase resulting in a hydrogen ion, a S-adenosylhomocysteine and a ubiquinol 8.